# Lipoic acid metabolism - Limosilactobacillus reuteri I5007
KEGG pathway lrt00785
Organism: Limosilactobacillus reuteri I5007 (Prokaryotes > Bacteria > Bacilli > Limosilactobacillus)
Genes are placed on KEGG's reference pathway by orthology. The organism may not use every step.
Class: Metabolism > Metabolism of cofactors and vitamins

Pyruvate oxidation, pyruvate => acetyl-CoA (module M00307, complete in this genome)
(1) Pyruvate + Thiamin diphosphate => 2-(alpha-Hydroxyethyl)thiamine diphosphate. Pyruvate + Thiamin diphosphate <=> 2-(alpha-Hydroxyethyl)thiamine diphosphate + CO2 (R00014, EC 1.2.4.1). Catalysed by pyruvate dehydrogenase E1 component subunit alpha: LRI_1275; pyruvate dehydrogenase E1 component subunit beta: LRI_1274.
(2) 2-(alpha-Hydroxyethyl)thiamine diphosphate + Enzyme N6-(lipoyl)lysine <=> [Dihydrolipoyllysine-residue acetyltransferase] S-acetyldihydrolipoyllysine + Thiamin diphosphate (R03270, EC 1.2.4.1). Catalysed by pyruvate dehydrogenase E1 component subunit alpha: LRI_1275; pyruvate dehydrogenase E1 component subunit beta: LRI_1274.
(3) [Dihydrolipoyllysine-residue acetyltransferase] S-acetyldihydrolipoyllysine => Acetyl-CoA + Enzyme N6-(dihydrolipoyl)lysine. Acetyl-CoA + Enzyme N6-(dihydrolipoyl)lysine <=> CoA + [Dihydrolipoyllysine-residue acetyltransferase] S-acetyldihydrolipoyllysine (R02569, EC 2.3.1.12). Catalysed by pyruvate dehydrogenase E2 component (dihydrolipoyllysine-residue acetyltransferase): LRI_1273.
  Alternative to steps 1-3: Pyruvate => Acetyl-CoA. Pyruvate + CoA + NAD+ <=> Acetyl-CoA + CO2 + NADH + H+ (R00209, EC 1.2.1.104). Catalysed by pyruvate dehydrogenase E1 component subunit alpha: LRI_1275; pyruvate dehydrogenase E1 component subunit beta: LRI_1274; dihydrolipoyl dehydrogenase: LRI_1272; pyruvate dehydrogenase E2 component (dihydrolipoyllysine-residue acetyltransferase): LRI_1273.
(4) Enzyme N6-(dihydrolipoyl)lysine <=> Enzyme N6-(lipoyl)lysine. Enzyme N6-(dihydrolipoyl)lysine + NAD+ <=> Enzyme N6-(lipoyl)lysine + NADH + H+ (R07618, EC 1.8.1.4). Catalysed by dihydrolipoyl dehydrogenase: LRI_1272.

Further reactions
  Dihydrolipoylprotein => Enzyme N6-(dihydrolipoyl)lysine. Dihydrolipoylprotein + Lipoyl-carrier protein E2 <=> Glycine cleavage system H + Enzyme N6-(dihydrolipoyl)lysine (R12432, EC 2.3.1.204). Catalysed by lipoyl-[GcvH]:protein N-lipoyltransferase: LRI_1730.
  Dihydrolipoylprotein <=> Lipoylprotein. Dihydrolipoylprotein + NAD+ <=> Lipoylprotein + NADH + H+ (R03815, EC 1.8.1.4). Catalysed by dihydrolipoyl dehydrogenase: LRI_1272.
  (R)-Lipoate => Lipoyl-AMP. ATP + (R)-Lipoate <=> Diphosphate + Lipoyl-AMP (R07770, EC 6.3.1.20). Catalysed by lipoate---protein ligase: LRI_0314.
  Octanoic acid => [Lipoyl-carrier protein E2]-N6-octanoyl-L-lysine. ATP + Octanoic acid + Lipoyl-carrier protein E2 <=> [Lipoyl-carrier protein E2]-N6-octanoyl-L-lysine + AMP + Diphosphate (R12429, EC 6.3.1.20). Catalysed by lipoate---protein ligase: LRI_0314.
  (R)-Lipoate => Lipoylprotein. ATP + (R)-Lipoate + Glycine cleavage system H <=> Lipoylprotein + AMP + Diphosphate (R12433, EC 6.3.1.20). Catalysed by lipoate---protein ligase: LRI_0314.
  Dihydrolipoate => Dihydrolipoyl-AMP. ATP + Dihydrolipoate <=> Dihydrolipoyl-AMP + Diphosphate (R12434). Catalysed by lipoate---protein ligase: LRI_0314.
  (R)-Lipoate => Enzyme N6-(lipoyl)lysine. ATP + (R)-Lipoate + Lipoyl-carrier protein E2 <=> Enzyme N6-(lipoyl)lysine + AMP + Diphosphate (R12449, EC 6.3.1.20). Catalysed by lipoate---protein ligase: LRI_0314.

Modules complete in this genome
  Pyruvate oxidation, pyruvate => acetyl-CoA (M00307)
